Thiamine metabolism in Escherichia coli BW25113
Subsystem of AGORA2 Escherichia coli BW25113, a genome-scale metabolic model of Escherichia coli BW25113, version 2.01. It holds 10 reactions and 9 genes.

1. 4-amino-5-hydroxymethyl-2-methylpyrimidine synthetase (AHMMPS)
   5-amino-1-(5-phospho-D-ribosyl)imidazole + H2O -> 4-Amino-5-hydroxymethyl-2-methylpyrimidine + glycolaldehyde + 0.5 O2 + phosphate  (cytosol)
   Genes: BW25113_RS20725

2. hydroxymethylpyrimidine kinase (ATP) (HMPK1), EC 2.7.1.49
   4-Amino-5-hydroxymethyl-2-methylpyrimidine + ATP -> 4-Amino-2-methyl-5-phosphomethylpyrimidine + ADP + H+  (cytosol)
   Genes: BW25113_RS10970

3. phosphomethylpyrimidine kinase (PMPK), EC 2.7.4.7
   4-Amino-2-methyl-5-phosphomethylpyrimidine + ATP -> 2-Methyl-4-amino-5-hydroxymethylpyrimidine diphosphate + ADP  (cytosol)
   Genes: BW25113_RS10970

4. thiamine-phosphate diphosphorylase (TMPPP), EC 2.5.1.3
   2-Methyl-4-amino-5-hydroxymethylpyrimidine diphosphate + 4-Methyl-5-(2-phosphoethyl)-thiazole + H+ -> Diphosphate + Thiamin monophosphate  (cytosol)
   Genes: BW25113_RS20720

5. Thiamin Phosphatase (THMP), EC 3.1.3.1, 3.1.3.100, 3.1.3.2
   H2O + Thiamin monophosphate -> phosphate + Thiamin  (cytosol)

6. thiamine kinase (TMK), EC 2.7.1.89
   ATP + Thiamin -> ADP + H+ + Thiamin monophosphate  (cytosol)
   Genes: BW25113_RS05755

7. thiamine-phosphate kinase (TMPK), EC 2.7.4.16
   ATP + Thiamin monophosphate -> ADP + Thiamine diphosphate  (cytosol)
   Genes: BW25113_RS02160

8. 4-amino-2-methyl-5-phosphomethylpyrimidine synthetase (AMPMS2)
   5-amino-1-(5-phospho-D-ribosyl)imidazole + H2O + NAD+ -> 4-Amino-2-methyl-5-phosphomethylpyrimidine + 2 Formate + 3 H+ + NADH  (cytosol)

9. hydroxyethylthiazole kinase (HETZK), EC 2.7.1.50
   4-Methyl-5-(2-hydroxyethyl)-thiazole + ATP -> 4-Methyl-5-(2-phosphoethyl)-thiazole + ADP + H+  (cytosol)
   Genes: BW25113_RS10975

10. thiazole phosphate synthesis (THZPSN)
   ATP + L-cysteine + 1-deoxy-D-xylulose 5-phosphate + L-tyrosine -> 4-Hydroxy-benzyl alcohol + 4-Methyl-5-(2-phosphoethyl)-thiazole + L-alanine + AMP + CO2 + H2O + H+ + Diphosphate  (cytosol)
   Genes: BW25113_RS20710 and unknown gene and BW25113_RS20705 and BW25113_RS20715 and unknown genes

Genes: BW25113_RS20725, BW25113_RS10975, BW25113_RS10970, BW25113_RS20710, BW25113_RS20705, BW25113_RS20715, BW25113_RS05755, BW25113_RS02160, BW25113_RS20720